adenosine nucleotides degradation I in an organism or community that the file does not name
Subsystem of output_orthofinder_from_HS (PaulineGHG/aucomana), a genome-scale metabolic model of an organism or community that the file does not name. It holds 5 reactions and 9 genes.

- NAD+ + IMP + H2O ⇌ XMP + NADH + H+ in the cytosol. inosine-5'-monophosphate dehydrogenase, encoded by c3027.
- XMP + H2O → xanthosine + phosphate in the cytosol. UDP-sugar hydrolase/5'-nucleotidase, encoded by (c3311) or (c0600) or (c5454) or (c2832).
- inosine + H2O → D-ribofuranose + hypoxanthine in the cytosol. inosine-uridine preferring nucleoside hydrolase, encoded by c0735.
- hypoxanthine + NAD+ + H2O → xanthine + NADH + H+ in the cytosol. xanthine dehydrogenase, encoded by (c3444) or (c3445) or (c3446).
- xanthine + H2O + NAD+ ⇌ urate + NADH + H+ in the cytosol. xanthine dehydrogenase, encoded by (c3444) or (c3445) or (c3446).